TCA cycle I (prokaryotic) in Eubacterium limosum
Subsystem of Generated by homology with MetaCyc database (JunGeng/Microbiota-D3), a genome-scale metabolic model of Eubacterium limosum. It holds 4 reactions and 3 genes.

1. fumarase;fumarate hydratase;fumarase C;fumarase A;fumarase B, EC 4.2.1.2
   (S)-malate ⇌ fumarate + H2O  (system)
   Genes: B2M23_RS15620
   Rhea 12463; KEGG R01082

2. citrate synthase, EC 2.3.3.16, 2.3.3.1
   acetyl-CoA + oxaloacetate + H2O → citrate + coenzyme A + H+  (system)
   Genes: B2M23_RS17955
   Rhea 16846; KEGG R00351

3. citrate hydro-lyase;citrate dehydratase;citrate hydro-lyase (cis-aconitate-forming);aconitase;aconitate hydratase;Cytoplasmic aconitate hydratase
   citrate ⇌ cis-aconitate + H2O  (system)
   Genes: B2M23_RS07185
   Rhea 10231; KEGG R01325

4. D-threo-isocitrate hydro-lyase (cis-aconitate-forming);aconitate hydratase;aconitase
   cis-aconitate + H2O ⇌ D-threo-isocitrate  (system)
   Genes: B2M23_RS07185
   Rhea 22147; KEGG R01900